GCF_020709245.1 (pascalaldo/bigg_models_data): Transport, Outer Membrane
Organism: an organism or community that the file does not name
13 reactions.
The model file names no subsystems; reactions are grouped by the subsystem or pathway that their identifiers have in BiGG, VMH, KEGG or MetaCyc, so a group may be only a fragment of its pathway.

1. Co transport via diffusion (extracellular to periplasm) (COt_1)
   Carbon monoxide [extracellular space] <=> Carbon monoxide [periplasm]
   Genes: none (spontaneous)

Boundary reactions, extracellular space, both ways: (2R,4S)-2-methyl-2,3,3,4-tetrahydroxytetrahydrofuran; Beta alanylL alanine; Beta alanyl beta alanine; Beta alanylL glycine; Beta alanylL leucine; Beta Alaninamide; L-Carnosine; Guanine.

Boundary reactions, periplasm, both ways: Flavin adenine dinucleotide oxidized; FMN C17H19N4O9P; 3 Hydroxy 4Z decenic acid; 3 Hydroxydodecanoic acid.